One subsystem of Phycisphaera-mikurensis (paromita98/RECONSTRUCTION-OF-GENOME-SCALE-METABOLIC-MODEL), a genome-scale metabolic model of Phycisphaera mikurensis: 17 reactions.

1. Ethanol:NAD+ oxidoreductase, EC 1.1.1.1
   NAD + Ethanol ⇌ H+ + NADH + Acetaldehyde  (cytosol)

2. Glycerol:NAD+ oxidoreductase, EC 1.1.1.1
   NAD + Glycerol ⇌ H+ + NADH + D-Glyceraldehyde  (cytosol)

3. Retinol:NAD+ oxidoreductase, EC 1.1.1.1
   NAD + Retinol ⇌ H+ + NADH + Retinal  (cytosol)

4. Propane-1,3-diol:NAD+ 1-oxidoreductase, EC 1.1.1.1
   H+ + NADH + Propanal ⇌ NAD + Optal  (cytosol)

5. Phenylethylalcohol:NAD+ oxidoreductase, EC 1.1.1.1
   NAD + 2-phenylethanol ⇌ H+ + NADH + alpha-Tolualdehyde  (cytosol)

6. 4-Hydroxyphenylethanol:NAD+ oxidoreductase, EC 1.1.1.1
   NAD + Tyrosol ⇌ H+ + NADH + 4-Hydroxyphenylacetaldehyde  (cytosol)

7. rxn03282, EC 1.1.1.1
   NAD + 5beta-Cholestane-3alpha,7alpha,26-triol ⇌ H+ + NADH + 3alpha,7alpha-Dihydroxy-5beta-cholestan-26-al  (cytosol)

8. 3,4-Dihydroxyphenylethyleneglycol:NAD+ oxidoreductase, EC 1.1.1.1
   NAD + 3,4-Dihydroxyphenylethyleneglycol ⇌ H+ + NADH + 3,4-Dihydroxymandelaldehyde  (cytosol)

9. 3-Methylbutanol:NAD(P) oxidoreductase, EC 1.1.1.1
   NAD + Isoamyl alcohol ⇌ H+ + NADH + 3-Methylbutanal  (cytosol)

10. 1-hydroxymethylnaphthalene:NAD+ oxidoreductase, EC 1.1.1.1
   NAD + 1-Naphthalenemethanol ⇌ H+ + NADH + 1-Naphthaldehyde  (cytosol)

11. (2-naphthyl)methanol:NAD+ oxidoreductase, EC 1.1.1.1
   NAD + (2-Naphthyl)methanol ⇌ H+ + NADH + 2-Naphthaldehyde  (cytosol)

12. Trichloroethanol:NAD+ oxidoreductase, EC 1.1.1.1
   H+ + NADH + Chloral hydrate → H2O + NAD + Trichloroethanol  (cytosol)

13. alcophosphamide:NAD+ oxidoreductase, EC 1.1.1.1
   H+ + NADH + Aldophosphamide ⇌ NAD + Alcophosphamide  (cytosol)

14. 2-phenyl-1,3-propanediol monocarbamate:NAD+ oxidoreductase, EC 1.1.1.1
   NAD + 2-Phenyl-1,3-propanediol monocarbamate ⇌ H+ + NADH + 3-Carbamoyl-2-phenylpropionaldehyde  (cytosol)

15. 4-hydroxy-5-phenyltetrahydro-1,3-oxazin-2-one:NAD+ oxidoreductase, EC 1.1.1.1
   NAD + 4-Hydroxy-5-phenyltetrahydro-1,3-oxazin-2-one ⇌ H+ + NADH + 5-Phenyl-1,3-oxazinane-2,4-dione  (cytosol)

16. trans-3-Chloro-2-propene-1-ol:NAD+ oxidoreductase, EC 1.1.1.1
   NAD + trans-3-Chloro-2-propene-1-ol ⇌ H+ + NADH + 3-Chloroallyl aldehyde  (cytosol)

17. cis-3-Chloro-2-propene-1-ol:NAD+ oxidoreductase, EC 1.1.1.1
   NAD + cis-3-Chloro-2-propene-1-ol ⇌ H+ + NADH + cis-3-Chloroallyl aldehyde  (cytosol)

Subsystem: acetylene degradation